EC_HMR_wBiomass (SysBioChalmers/EnzymeConstrained_humanModels): Transport (part 33 of 102)
Organism: Homo sapiens
22879 reactions.
The model file names no subsystems; reactions are grouped by the subsystem or pathway that their identifiers have in BiGG, VMH, KEGG or MetaCyc, so a group may be only a fragment of its pathway.

7501. (No30) (HMR_1091No30)
   9.4162e-06 prot_Q9C0B5 [peroxisome] + pmet_HMR_1091 [nucleus] → acetyl-CoA [nucleus] + leukotriene E4 [nucleus]

7502. (No31) (HMR_1091No31)
   9.4162e-06 prot_Q8WTX9 [peroxisome] + pmet_HMR_1091 [nucleus] → acetyl-CoA [nucleus] + leukotriene E4 [nucleus]

7503. (No32) (HMR_1091No32)
   9.4162e-06 prot_Q96GR4 [peroxisome] + pmet_HMR_1091 [nucleus] → acetyl-CoA [nucleus] + leukotriene E4 [nucleus]

7504. (No33) (HMR_1091No33)
   9.4162e-06 prot_Q9NYG2 [peroxisome] + pmet_HMR_1091 [nucleus] → acetyl-CoA [nucleus] + leukotriene E4 [nucleus]

7505. (No34) (HMR_1091No34)
   9.4162e-06 prot_Q8WVZ1 [peroxisome] + pmet_HMR_1091 [nucleus] → acetyl-CoA [nucleus] + leukotriene E4 [nucleus]

7506. (No35) (HMR_1091No35)
   9.4162e-06 prot_Q8N8M0 [peroxisome] + pmet_HMR_1091 [nucleus] → acetyl-CoA [nucleus] + leukotriene E4 [nucleus]

7507. (No36) (HMR_1091No36)
   9.4162e-06 prot_Q969W1 [peroxisome] + pmet_HMR_1091 [nucleus] → acetyl-CoA [nucleus] + leukotriene E4 [nucleus]

7508. (No37) (HMR_1091No37)
   9.4162e-06 prot_Q56NI9 [peroxisome] + pmet_HMR_1091 [nucleus] → acetyl-CoA [nucleus] + leukotriene E4 [nucleus]

7509. (No38) (HMR_1091No38)
   9.4162e-06 prot_Q6ZNC8 [peroxisome] + pmet_HMR_1091 [nucleus] → acetyl-CoA [nucleus] + leukotriene E4 [nucleus]

7510. (No39) (HMR_1091No39)
   0.000473485 prot_Q6UWP7 [peroxisome] + pmet_HMR_1091 [nucleus] → acetyl-CoA [nucleus] + leukotriene E4 [nucleus]

7511. (No40) (HMR_1091No40)
   9.4162e-06 prot_P61599 [peroxisome] + pmet_HMR_1091 [nucleus] → acetyl-CoA [nucleus] + leukotriene E4 [nucleus]

7512. (No41) (HMR_1091No41)
   9.4162e-06 prot_Q6UX98 [peroxisome] + pmet_HMR_1091 [nucleus] → acetyl-CoA [nucleus] + leukotriene E4 [nucleus]

7513. (No42) (HMR_1091No42)
   9.4162e-06 prot_Q8IZN3 [peroxisome] + pmet_HMR_1091 [nucleus] → acetyl-CoA [nucleus] + leukotriene E4 [nucleus]

7514. (No43) (HMR_1091No43)
   9.4162e-06 prot_Q8IVQ6 [peroxisome] + pmet_HMR_1091 [nucleus] → acetyl-CoA [nucleus] + leukotriene E4 [nucleus]

7515. (No44) (HMR_1091No44)
   9.4162e-06 prot_Q643R3 [peroxisome] + pmet_HMR_1091 [nucleus] → acetyl-CoA [nucleus] + leukotriene E4 [nucleus]

7516. (No45) (HMR_1091No45)
   9.4162e-06 prot_Q8IUH4 [peroxisome] + pmet_HMR_1091 [nucleus] → acetyl-CoA [nucleus] + leukotriene E4 [nucleus]

7517. (No46) (HMR_1091No46)
   9.4162e-06 prot_Q8N966 [peroxisome] + pmet_HMR_1091 [nucleus] → acetyl-CoA [nucleus] + leukotriene E4 [nucleus]

7518. (No47) (HMR_1091No47)
   9.4162e-06 prot_Q96T53 [peroxisome] + pmet_HMR_1091 [nucleus] → acetyl-CoA [nucleus] + leukotriene E4 [nucleus]

7519. (No48) (HMR_1091No48)
   9.4162e-06 prot_Q5W0Z9 [peroxisome] + pmet_HMR_1091 [nucleus] → acetyl-CoA [nucleus] + leukotriene E4 [nucleus]

7520. (No49) (HMR_1091No49)
   9.4162e-06 prot_Q6ZPD8 [peroxisome] + pmet_HMR_1091 [nucleus] → acetyl-CoA [nucleus] + leukotriene E4 [nucleus]

7521. (No50) (HMR_1091No50)
   9.4162e-06 prot_Q8IYP9 [peroxisome] + pmet_HMR_1091 [nucleus] → acetyl-CoA [nucleus] + leukotriene E4 [nucleus]

7522. (No51) (HMR_1091No51)
   9.4162e-06 prot_Q86VE3 [peroxisome] + pmet_HMR_1091 [nucleus] → acetyl-CoA [nucleus] + leukotriene E4 [nucleus]

7523. (No52) (HMR_1091No52)
   9.4162e-06 prot_Q8IUH5 [peroxisome] + pmet_HMR_1091 [nucleus] → acetyl-CoA [nucleus] + leukotriene E4 [nucleus]

7524. (No53) (HMR_1091No53)
   9.4162e-06 prot_Q9Y397 [peroxisome] + pmet_HMR_1091 [nucleus] → acetyl-CoA [nucleus] + leukotriene E4 [nucleus]

7525. (No54) (HMR_1091No54)
   9.4162e-06 prot_Q9H8X9 [peroxisome] + pmet_HMR_1091 [nucleus] → acetyl-CoA [nucleus] + leukotriene E4 [nucleus]

7526. (No55) (HMR_1091No55)
   9.4162e-06 prot_Q5SZD4 [peroxisome] + pmet_HMR_1091 [nucleus] → acetyl-CoA [nucleus] + leukotriene E4 [nucleus]

7527. (No56) (HMR_1091No56)
   9.4162e-06 prot_Q9NUE0 [peroxisome] + pmet_HMR_1091 [nucleus] → acetyl-CoA [nucleus] + leukotriene E4 [nucleus]

7528. (No57) (HMR_1091No57)
   9.4162e-06 prot_P0C7U3 [peroxisome] + pmet_HMR_1091 [nucleus] → acetyl-CoA [nucleus] + leukotriene E4 [nucleus]

7529. (No58) (HMR_1091No58)
   9.4162e-06 prot_Q93015 [peroxisome] + pmet_HMR_1091 [nucleus] → acetyl-CoA [nucleus] + leukotriene E4 [nucleus]

7530. (No59) (HMR_1091No59)
   9.4162e-06 prot_Q9UHF3 [peroxisome] + pmet_HMR_1091 [nucleus] → acetyl-CoA [nucleus] + leukotriene E4 [nucleus]

7531. (No1) (HMR_1093No1)
   0.0335886 prot_P09917 [peroxisome] + pmet_HMR_1093 [cytosol] → H+ [cytosol] + leukotriene A4 [cytosol] + NADPH [cytosol] + O2 [cytosol]

7532. (No2) (HMR_1093No2)
   5.55556e-05 prot_P18054 [peroxisome] + pmet_HMR_1093 [cytosol] → H+ [cytosol] + leukotriene A4 [cytosol] + NADPH [cytosol] + O2 [cytosol]

7533. (No1) (HMR_1096No1)
   0.0335886 prot_P09917 [peroxisome] + pmet_HMR_1096 [nucleus] → 5,6-epoxytetraene [nucleus] + H2O [nucleus] + NADP+ [nucleus]

7534. (No2) (HMR_1096No2)
   0.000133547 prot_P18054 [peroxisome] + pmet_HMR_1096 [nucleus] → 5,6-epoxytetraene [nucleus] + H2O [nucleus] + NADP+ [nucleus]

7535. (No1) (HMR_1098No1)
   1.10668e-06 prot_Q9BPX1 [peroxisome] + pmet_HMR_1098 [cytosol] → 15-oxo-lipoxin A4 [cytosol] + H+ [cytosol] + NADPH [cytosol]

7536. (No2) (HMR_1098No2)
   0.000972668 prot_Q9H2F3 [peroxisome] + pmet_HMR_1098 [cytosol] → 15-oxo-lipoxin A4 [cytosol] + H+ [cytosol] + NADPH [cytosol]

7537. (No3) (HMR_1098No3)
   1.10668e-06 prot_Q13268 [peroxisome] + pmet_HMR_1098 [cytosol] → 15-oxo-lipoxin A4 [cytosol] + H+ [cytosol] + NADPH [cytosol]

7538. (No4) (HMR_1098No4)
   1.10668e-06 prot_Q9BUP3 [peroxisome] + pmet_HMR_1098 [cytosol] → 15-oxo-lipoxin A4 [cytosol] + H+ [cytosol] + NADPH [cytosol]

7539. (No5) (HMR_1098No5)
   0.00187688 prot_Q92506 [peroxisome] + pmet_HMR_1098 [cytosol] → 15-oxo-lipoxin A4 [cytosol] + H+ [cytosol] + NADPH [cytosol]

7540. (No6) (HMR_1098No6)
   0.000925926 prot_Q8IZV5 [peroxisome] + pmet_HMR_1098 [cytosol] → 15-oxo-lipoxin A4 [cytosol] + H+ [cytosol] + NADPH [cytosol]

7541. (No7) (HMR_1098No7)
   1.10668e-06 prot_Q5I0G3 [peroxisome] + pmet_HMR_1098 [cytosol] → 15-oxo-lipoxin A4 [cytosol] + H+ [cytosol] + NADPH [cytosol]

7542. (No8) (HMR_1098No8)
   1.10668e-06 prot_Q96NR8 [peroxisome] + pmet_HMR_1098 [cytosol] → 15-oxo-lipoxin A4 [cytosol] + H+ [cytosol] + NADPH [cytosol]

7543. (No9) (HMR_1098No9)
   1.10668e-06 prot_Q8N4T8 [peroxisome] + pmet_HMR_1098 [cytosol] → 15-oxo-lipoxin A4 [cytosol] + H+ [cytosol] + NADPH [cytosol]

7544. (No10) (HMR_1098No10)
   1.10668e-06 prot_Q13363 [peroxisome] + pmet_HMR_1098 [cytosol] → 15-oxo-lipoxin A4 [cytosol] + H+ [cytosol] + NADPH [cytosol]

7545. (No11) (HMR_1098No11)
   1.10668e-06 prot_Q8NBN7 [peroxisome] + pmet_HMR_1098 [cytosol] → 15-oxo-lipoxin A4 [cytosol] + H+ [cytosol] + NADPH [cytosol]

7546. (No12) (HMR_1098No12)
   0.000338753 prot_Q9BUT1 [peroxisome] + pmet_HMR_1098 [cytosol] → 15-oxo-lipoxin A4 [cytosol] + H+ [cytosol] + NADPH [cytosol]

7547. (No13) (HMR_1098No13)
   1.10668e-06 prot_Q7Z5J1 [peroxisome] + pmet_HMR_1098 [cytosol] → 15-oxo-lipoxin A4 [cytosol] + H+ [cytosol] + NADPH [cytosol]

7548. (No14) (HMR_1098No14)
   1.10668e-06 prot_Q8NEX9 [peroxisome] + pmet_HMR_1098 [cytosol] → 15-oxo-lipoxin A4 [cytosol] + H+ [cytosol] + NADPH [cytosol]

7549. (No15) (HMR_1098No15)
   0.0138889 prot_Q8N3Y7 [peroxisome] + pmet_HMR_1098 [cytosol] → 15-oxo-lipoxin A4 [cytosol] + H+ [cytosol] + NADPH [cytosol]

7550. (No16) (HMR_1098No16)
   1.10668e-06 prot_P80365 [peroxisome] + pmet_HMR_1098 [cytosol] → 15-oxo-lipoxin A4 [cytosol] + H+ [cytosol] + NADPH [cytosol]

7551. (No17) (HMR_1098No17)
   1.10668e-06 prot_A6NKP2 [peroxisome] + pmet_HMR_1098 [cytosol] → 15-oxo-lipoxin A4 [cytosol] + H+ [cytosol] + NADPH [cytosol]

7552. (No18) (HMR_1098No18)
   1.10668e-06 prot_Q8WUS8 [peroxisome] + pmet_HMR_1098 [cytosol] → 15-oxo-lipoxin A4 [cytosol] + H+ [cytosol] + NADPH [cytosol]

7553. (No19) (HMR_1098No19)
   1.10668e-06 prot_Q9NZC7 [peroxisome] + pmet_HMR_1098 [cytosol] → 15-oxo-lipoxin A4 [cytosol] + H+ [cytosol] + NADPH [cytosol]

7554. (No20) (HMR_1098No20)
   0.000474834 prot_Q04828 [peroxisome] + pmet_HMR_1098 [cytosol] → 15-oxo-lipoxin A4 [cytosol] + H+ [cytosol] + NADPH [cytosol]

7555. (No21) (HMR_1098No21)
   3.85802e-09 prot_P11766 [peroxisome] + pmet_HMR_1098 [cytosol] → 15-oxo-lipoxin A4 [cytosol] + H+ [cytosol] + NADPH [cytosol]

7556. (No22) (HMR_1098No22)
   1.10668e-06 prot_O60218 [peroxisome] + pmet_HMR_1098 [cytosol] → 15-oxo-lipoxin A4 [cytosol] + H+ [cytosol] + NADPH [cytosol]

7557. (No23) (HMR_1098No23)
   4.78927e-05 prot_Q8NBQ5 [peroxisome] + pmet_HMR_1098 [cytosol] → 15-oxo-lipoxin A4 [cytosol] + H+ [cytosol] + NADPH [cytosol]

7558. (No24) (HMR_1098No24)
   0.0251915 prot_P17516 [peroxisome] + pmet_HMR_1098 [cytosol] → 15-oxo-lipoxin A4 [cytosol] + H+ [cytosol] + NADPH [cytosol]

7559. (No25) (HMR_1098No25)
   4.78927e-05 prot_C9JRZ8 [peroxisome] + pmet_HMR_1098 [cytosol] → 15-oxo-lipoxin A4 [cytosol] + H+ [cytosol] + NADPH [cytosol]

7560. (No26) (HMR_1098No26)
   1.10668e-06 prot_Q9HBH5 [peroxisome] + pmet_HMR_1098 [cytosol] → 15-oxo-lipoxin A4 [cytosol] + H+ [cytosol] + NADPH [cytosol]

7561. (No1) (HMR_1100No1)
   1.12918e-06 prot_Q9BTZ2 [peroxisome] + pmet_HMR_1100 [cytosol] → 12-keto-LTB4 [cytosol] + H+ [cytosol] + NADH [cytosol]

7562. (No2) (HMR_1100No2)
   0.0059274 prot_P16152 [peroxisome] + pmet_HMR_1100 [cytosol] → 12-keto-LTB4 [cytosol] + H+ [cytosol] + NADH [cytosol]

7563. (No3) (HMR_1100No3)
   1.12918e-06 prot_O75828 [peroxisome] + pmet_HMR_1100 [cytosol] → 12-keto-LTB4 [cytosol] + H+ [cytosol] + NADH [cytosol]

7564. (No1) (HMR_1101No1)
   1.12918e-06 prot_Q9BTZ2 [peroxisome] + pmet_HMR_1101 [mitochondria] → 12-keto-LTB4 [mitochondria] + H+ [mitochondria] + NADH [mitochondria]

7565. (No2) (HMR_1101No2)
   0.0059274 prot_P16152 [peroxisome] + pmet_HMR_1101 [mitochondria] → 12-keto-LTB4 [mitochondria] + H+ [mitochondria] + NADH [mitochondria]

7566. (No3) (HMR_1101No3)
   1.12918e-06 prot_O75828 [peroxisome] + pmet_HMR_1101 [mitochondria] → 12-keto-LTB4 [mitochondria] + H+ [mitochondria] + NADH [mitochondria]

7567. (No1) (HMR_1102No1)
   1.14312e-06 prot_Q9BTZ2 [peroxisome] + pmet_HMR_1102 [mitochondria] → 12-keto-LTB4 [mitochondria] + H+ [mitochondria] + NADPH [mitochondria]

7568. (No2) (HMR_1102No2)
   0.0059274 prot_P16152 [peroxisome] + pmet_HMR_1102 [mitochondria] → 12-keto-LTB4 [mitochondria] + H+ [mitochondria] + NADPH [mitochondria]

7569. (No3) (HMR_1102No3)
   1.14312e-06 prot_O75828 [peroxisome] + pmet_HMR_1102 [mitochondria] → 12-keto-LTB4 [mitochondria] + H+ [mitochondria] + NADPH [mitochondria]

7570. (No1) (HMR_1103No1)
   1.12918e-06 prot_Q9BTZ2 [peroxisome] + pmet_HMR_1103 [endoplasmic reticulum] → 12-keto-LTB4 [endoplasmic reticulum] + H+ [endoplasmic reticulum] + NADH [endoplasmic reticulum]

7571. (No2) (HMR_1103No2)
   0.0059274 prot_P16152 [peroxisome] + pmet_HMR_1103 [endoplasmic reticulum] → 12-keto-LTB4 [endoplasmic reticulum] + H+ [endoplasmic reticulum] + NADH [endoplasmic reticulum]

7572. (No3) (HMR_1103No3)
   1.12918e-06 prot_O75828 [peroxisome] + pmet_HMR_1103 [endoplasmic reticulum] → 12-keto-LTB4 [endoplasmic reticulum] + H+ [endoplasmic reticulum] + NADH [endoplasmic reticulum]

7573. (No1) (HMR_1107No1)
   1.17702e-05 prot_Q9HBI6 [peroxisome] + pmet_HMR_1107 [cytosol] → 12-oxo-20-hydroxy-LTB4 [cytosol] + H2O [cytosol] + NADP+ [cytosol]

7574. (No2) (HMR_1107No2)
   2.17865e-05 prot_Q6NT55 [peroxisome] + pmet_HMR_1107 [cytosol] → 12-oxo-20-hydroxy-LTB4 [cytosol] + H2O [cytosol] + NADP+ [cytosol]

7575. (No3) (HMR_1107No3)
   6.71772e-06 prot_P78329 [peroxisome] + pmet_HMR_1107 [cytosol] → 12-oxo-20-hydroxy-LTB4 [cytosol] + H2O [cytosol] + NADP+ [cytosol]

7576. (No4) (HMR_1107No4)
   2.17865e-05 prot_P98187 [peroxisome] + pmet_HMR_1107 [cytosol] → 12-oxo-20-hydroxy-LTB4 [cytosol] + H2O [cytosol] + NADP+ [cytosol]

7577. (No5) (HMR_1107No5)
   6.71772e-06 prot_Q08477 [peroxisome] + pmet_HMR_1107 [cytosol] → 12-oxo-20-hydroxy-LTB4 [cytosol] + H2O [cytosol] + NADP+ [cytosol]

7578. (No1) (HMR_1108No1)
   1.17702e-05 prot_Q9HBI6 [peroxisome] + pmet_HMR_1108 [endoplasmic reticulum] → 12-oxo-20-hydroxy-LTB4 [endoplasmic reticulum] + H2O [endoplasmic reticulum] + NADP+ [endoplasmic reticulum]

7579. (No2) (HMR_1108No2)
   2.17865e-05 prot_Q6NT55 [peroxisome] + pmet_HMR_1108 [endoplasmic reticulum] → 12-oxo-20-hydroxy-LTB4 [endoplasmic reticulum] + H2O [endoplasmic reticulum] + NADP+ [endoplasmic reticulum]

7580. (No3) (HMR_1108No3)
   6.71772e-06 prot_P78329 [peroxisome] + pmet_HMR_1108 [endoplasmic reticulum] → 12-oxo-20-hydroxy-LTB4 [endoplasmic reticulum] + H2O [endoplasmic reticulum] + NADP+ [endoplasmic reticulum]

7581. (No4) (HMR_1108No4)
   2.17865e-05 prot_P98187 [peroxisome] + pmet_HMR_1108 [endoplasmic reticulum] → 12-oxo-20-hydroxy-LTB4 [endoplasmic reticulum] + H2O [endoplasmic reticulum] + NADP+ [endoplasmic reticulum]

7582. (No5) (HMR_1108No5)
   6.71772e-06 prot_Q08477 [peroxisome] + pmet_HMR_1108 [endoplasmic reticulum] → 12-oxo-20-hydroxy-LTB4 [endoplasmic reticulum] + H2O [endoplasmic reticulum] + NADP+ [endoplasmic reticulum]

7583. (No1) (HMR_1109No1)
   1.17702e-05 prot_Q9HBI6 [peroxisome] + pmet_HMR_1109 [cytosol] → 12-oxo-20-dihydroxy-LTB4 [cytosol] + H2O [cytosol] + NADP+ [cytosol]

7584. (No2) (HMR_1109No2)
   2.17865e-05 prot_Q6NT55 [peroxisome] + pmet_HMR_1109 [cytosol] → 12-oxo-20-dihydroxy-LTB4 [cytosol] + H2O [cytosol] + NADP+ [cytosol]

7585. (No3) (HMR_1109No3)
   6.71772e-06 prot_P78329 [peroxisome] + pmet_HMR_1109 [cytosol] → 12-oxo-20-dihydroxy-LTB4 [cytosol] + H2O [cytosol] + NADP+ [cytosol]

7586. (No4) (HMR_1109No4)
   2.17865e-05 prot_P98187 [peroxisome] + pmet_HMR_1109 [cytosol] → 12-oxo-20-dihydroxy-LTB4 [cytosol] + H2O [cytosol] + NADP+ [cytosol]

7587. (No5) (HMR_1109No5)
   6.71772e-06 prot_Q08477 [peroxisome] + pmet_HMR_1109 [cytosol] → 12-oxo-20-dihydroxy-LTB4 [cytosol] + H2O [cytosol] + NADP+ [cytosol]

7588. (No1) (HMR_1110No1)
   1.17702e-05 prot_Q9HBI6 [peroxisome] + pmet_HMR_1110 [endoplasmic reticulum] → 12-oxo-20-dihydroxy-LTB4 [endoplasmic reticulum] + H2O [endoplasmic reticulum] + NADP+ [endoplasmic reticulum]

7589. (No2) (HMR_1110No2)
   2.17865e-05 prot_Q6NT55 [peroxisome] + pmet_HMR_1110 [endoplasmic reticulum] → 12-oxo-20-dihydroxy-LTB4 [endoplasmic reticulum] + H2O [endoplasmic reticulum] + NADP+ [endoplasmic reticulum]

7590. (No3) (HMR_1110No3)
   6.71772e-06 prot_P78329 [peroxisome] + pmet_HMR_1110 [endoplasmic reticulum] → 12-oxo-20-dihydroxy-LTB4 [endoplasmic reticulum] + H2O [endoplasmic reticulum] + NADP+ [endoplasmic reticulum]

7591. (No4) (HMR_1110No4)
   2.17865e-05 prot_P98187 [peroxisome] + pmet_HMR_1110 [endoplasmic reticulum] → 12-oxo-20-dihydroxy-LTB4 [endoplasmic reticulum] + H2O [endoplasmic reticulum] + NADP+ [endoplasmic reticulum]

7592. (No5) (HMR_1110No5)
   6.71772e-06 prot_Q08477 [peroxisome] + pmet_HMR_1110 [endoplasmic reticulum] → 12-oxo-20-dihydroxy-LTB4 [endoplasmic reticulum] + H2O [endoplasmic reticulum] + NADP+ [endoplasmic reticulum]

7593. (No1) (HMR_1111No1)
   1.17702e-05 prot_Q9HBI6 [peroxisome] + pmet_HMR_1111 [cytosol] → 12-oxo-20-trihydroxy-LTB4 [cytosol] + H2O [cytosol] + NADP+ [cytosol]

7594. (No2) (HMR_1111No2)
   2.17865e-05 prot_Q6NT55 [peroxisome] + pmet_HMR_1111 [cytosol] → 12-oxo-20-trihydroxy-LTB4 [cytosol] + H2O [cytosol] + NADP+ [cytosol]

7595. (No3) (HMR_1111No3)
   6.71772e-06 prot_P78329 [peroxisome] + pmet_HMR_1111 [cytosol] → 12-oxo-20-trihydroxy-LTB4 [cytosol] + H2O [cytosol] + NADP+ [cytosol]

7596. (No4) (HMR_1111No4)
   2.17865e-05 prot_P98187 [peroxisome] + pmet_HMR_1111 [cytosol] → 12-oxo-20-trihydroxy-LTB4 [cytosol] + H2O [cytosol] + NADP+ [cytosol]

7597. (No5) (HMR_1111No5)
   6.71772e-06 prot_Q08477 [peroxisome] + pmet_HMR_1111 [cytosol] → 12-oxo-20-trihydroxy-LTB4 [cytosol] + H2O [cytosol] + NADP+ [cytosol]

7598. (No1) (HMR_1112No1)
   1.17702e-05 prot_Q9HBI6 [peroxisome] + pmet_HMR_1112 [endoplasmic reticulum] → 12-oxo-20-trihydroxy-LTB4 [endoplasmic reticulum] + H2O [endoplasmic reticulum] + NADP+ [endoplasmic reticulum]

7599. (No2) (HMR_1112No2)
   2.17865e-05 prot_Q6NT55 [peroxisome] + pmet_HMR_1112 [endoplasmic reticulum] → 12-oxo-20-trihydroxy-LTB4 [endoplasmic reticulum] + H2O [endoplasmic reticulum] + NADP+ [endoplasmic reticulum]

7600. (No3) (HMR_1112No3)
   6.71772e-06 prot_P78329 [peroxisome] + pmet_HMR_1112 [endoplasmic reticulum] → 12-oxo-20-trihydroxy-LTB4 [endoplasmic reticulum] + H2O [endoplasmic reticulum] + NADP+ [endoplasmic reticulum]

7601. (No4) (HMR_1112No4)
   2.17865e-05 prot_P98187 [peroxisome] + pmet_HMR_1112 [endoplasmic reticulum] → 12-oxo-20-trihydroxy-LTB4 [endoplasmic reticulum] + H2O [endoplasmic reticulum] + NADP+ [endoplasmic reticulum]

7602. (No5) (HMR_1112No5)
   6.71772e-06 prot_Q08477 [peroxisome] + pmet_HMR_1112 [endoplasmic reticulum] → 12-oxo-20-trihydroxy-LTB4 [endoplasmic reticulum] + H2O [endoplasmic reticulum] + NADP+ [endoplasmic reticulum]

7603. (No1) (HMR_1116No1)
   1.14312e-06 prot_Q9BTZ2 [peroxisome] + pmet_HMR_1116 [cytosol] → 12-oxo-20-carboxy-LTB4 [cytosol] + H+ [cytosol] + NADPH [cytosol]

7604. (No2) (HMR_1116No2)
   0.0059274 prot_P16152 [peroxisome] + pmet_HMR_1116 [cytosol] → 12-oxo-20-carboxy-LTB4 [cytosol] + H+ [cytosol] + NADPH [cytosol]

7605. (No3) (HMR_1116No3)
   1.14312e-06 prot_O75828 [peroxisome] + pmet_HMR_1116 [cytosol] → 12-oxo-20-carboxy-LTB4 [cytosol] + H+ [cytosol] + NADPH [cytosol]

7606. (No1) (HMR_1117No1)
   1.14312e-06 prot_Q9BTZ2 [peroxisome] + pmet_HMR_1117 [endoplasmic reticulum] → 12-oxo-20-carboxy-LTB4 [endoplasmic reticulum] + H+ [endoplasmic reticulum] + NADPH [endoplasmic reticulum]

7607. (No2) (HMR_1117No2)
   0.0059274 prot_P16152 [peroxisome] + pmet_HMR_1117 [endoplasmic reticulum] → 12-oxo-20-carboxy-LTB4 [endoplasmic reticulum] + H+ [endoplasmic reticulum] + NADPH [endoplasmic reticulum]

7608. (No3) (HMR_1117No3)
   1.14312e-06 prot_O75828 [peroxisome] + pmet_HMR_1117 [endoplasmic reticulum] → 12-oxo-20-carboxy-LTB4 [endoplasmic reticulum] + H+ [endoplasmic reticulum] + NADPH [endoplasmic reticulum]

7609. (No1) (HMR_1119No1)
   2.02758e-07 prot_P10620 [peroxisome] + pmet_HMR_1119 [cytosol] → 12-oxo-c-LTB3 [cytosol]

7610. (No2) (HMR_1119No2)
   0.000479837 prot_Q9H4Y5 [peroxisome] + pmet_HMR_1119 [cytosol] → 12-oxo-c-LTB3 [cytosol]

7611. (No3) (HMR_1119No3)
   2.02758e-07 prot_P09211 [peroxisome] + pmet_HMR_1119 [cytosol] → 12-oxo-c-LTB3 [cytosol]

7612. (No4) (HMR_1119No4)
   2.02758e-07 prot_Q99735 [peroxisome] + pmet_HMR_1119 [cytosol] → 12-oxo-c-LTB3 [cytosol]

7613. (No5) (HMR_1119No5)
   2.02758e-07 prot_P0CG30 [peroxisome] + pmet_HMR_1119 [cytosol] → 12-oxo-c-LTB3 [cytosol]

7614. (No6) (HMR_1119No6)
   2.02758e-07 prot_O43708 [peroxisome] + pmet_HMR_1119 [cytosol] → 12-oxo-c-LTB3 [cytosol]

7615. (No7) (HMR_1119No7)
   2.02758e-07 prot_P09488 [peroxisome] + pmet_HMR_1119 [cytosol] → 12-oxo-c-LTB3 [cytosol]

7616. (No8) (HMR_1119No8)
   2.02758e-07 prot_P46439 [peroxisome] + pmet_HMR_1119 [cytosol] → 12-oxo-c-LTB3 [cytosol]

7617. (No9) (HMR_1119No9)
   2.02758e-07 prot_P21266 [peroxisome] + pmet_HMR_1119 [cytosol] → 12-oxo-c-LTB3 [cytosol]

7618. (No10) (HMR_1119No10)
   2.02758e-07 prot_O14880 [peroxisome] + pmet_HMR_1119 [cytosol] → 12-oxo-c-LTB3 [cytosol]

7619. (No11) (HMR_1119No11)
   3.7037e-06 prot_O14684 [peroxisome] + pmet_HMR_1119 [cytosol] → 12-oxo-c-LTB3 [cytosol]

7620. (No12) (HMR_1119No12)
   0.000479837 prot_P78417 [peroxisome] + pmet_HMR_1119 [cytosol] → 12-oxo-c-LTB3 [cytosol]

7621. (No13) (HMR_1119No13)
   2.02758e-07 prot_O60760 [peroxisome] + pmet_HMR_1119 [cytosol] → 12-oxo-c-LTB3 [cytosol]

7622. (No14) (HMR_1119No14)
   2.02758e-07 prot_Q03013 [peroxisome] + pmet_HMR_1119 [cytosol] → 12-oxo-c-LTB3 [cytosol]

7623. (No15) (HMR_1119No15)
   2.02758e-07 prot_O15217 [peroxisome] + pmet_HMR_1119 [cytosol] → 12-oxo-c-LTB3 [cytosol]

7624. (No16) (HMR_1119No16)
   2.02758e-07 prot_Q16772 [peroxisome] + pmet_HMR_1119 [cytosol] → 12-oxo-c-LTB3 [cytosol]

7625. (No17) (HMR_1119No17)
   2.02758e-07 prot_Q7RTV2 [peroxisome] + pmet_HMR_1119 [cytosol] → 12-oxo-c-LTB3 [cytosol]

7626. (No18) (HMR_1119No18)
   2.02758e-07 prot_Q9Y2Q3 [peroxisome] + pmet_HMR_1119 [cytosol] → 12-oxo-c-LTB3 [cytosol]

7627. (No19) (HMR_1119No19)
   2.02758e-07 prot_P28161 [peroxisome] + pmet_HMR_1119 [cytosol] → 12-oxo-c-LTB3 [cytosol]

7628. (No20) (HMR_1119No20)
   2.02758e-07 prot_P08263 [peroxisome] + pmet_HMR_1119 [cytosol] → 12-oxo-c-LTB3 [cytosol]

7629. (No21) (HMR_1119No21)
   2.02758e-07 prot_P09210 [peroxisome] + pmet_HMR_1119 [cytosol] → 12-oxo-c-LTB3 [cytosol]

7630. (No1) (HMR_1120No1)
   2.02758e-07 prot_P10620 [peroxisome] + pmet_HMR_1120 [mitochondria] → 12-oxo-c-LTB3 [mitochondria]

7631. (No2) (HMR_1120No2)
   0.000479837 prot_Q9H4Y5 [peroxisome] + pmet_HMR_1120 [mitochondria] → 12-oxo-c-LTB3 [mitochondria]

7632. (No3) (HMR_1120No3)
   2.02758e-07 prot_P09211 [peroxisome] + pmet_HMR_1120 [mitochondria] → 12-oxo-c-LTB3 [mitochondria]

7633. (No4) (HMR_1120No4)
   2.02758e-07 prot_Q99735 [peroxisome] + pmet_HMR_1120 [mitochondria] → 12-oxo-c-LTB3 [mitochondria]

7634. (No5) (HMR_1120No5)
   2.02758e-07 prot_P0CG30 [peroxisome] + pmet_HMR_1120 [mitochondria] → 12-oxo-c-LTB3 [mitochondria]

7635. (No6) (HMR_1120No6)
   2.02758e-07 prot_O43708 [peroxisome] + pmet_HMR_1120 [mitochondria] → 12-oxo-c-LTB3 [mitochondria]

7636. (No7) (HMR_1120No7)
   2.02758e-07 prot_P09488 [peroxisome] + pmet_HMR_1120 [mitochondria] → 12-oxo-c-LTB3 [mitochondria]

7637. (No8) (HMR_1120No8)
   2.02758e-07 prot_P46439 [peroxisome] + pmet_HMR_1120 [mitochondria] → 12-oxo-c-LTB3 [mitochondria]

7638. (No9) (HMR_1120No9)
   2.02758e-07 prot_P21266 [peroxisome] + pmet_HMR_1120 [mitochondria] → 12-oxo-c-LTB3 [mitochondria]

7639. (No10) (HMR_1120No10)
   2.02758e-07 prot_O14880 [peroxisome] + pmet_HMR_1120 [mitochondria] → 12-oxo-c-LTB3 [mitochondria]

7640. (No11) (HMR_1120No11)
   3.7037e-06 prot_O14684 [peroxisome] + pmet_HMR_1120 [mitochondria] → 12-oxo-c-LTB3 [mitochondria]

7641. (No12) (HMR_1120No12)
   0.000479837 prot_P78417 [peroxisome] + pmet_HMR_1120 [mitochondria] → 12-oxo-c-LTB3 [mitochondria]

7642. (No13) (HMR_1120No13)
   2.02758e-07 prot_O60760 [peroxisome] + pmet_HMR_1120 [mitochondria] → 12-oxo-c-LTB3 [mitochondria]

7643. (No14) (HMR_1120No14)
   2.02758e-07 prot_Q03013 [peroxisome] + pmet_HMR_1120 [mitochondria] → 12-oxo-c-LTB3 [mitochondria]

7644. (No15) (HMR_1120No15)
   2.02758e-07 prot_O15217 [peroxisome] + pmet_HMR_1120 [mitochondria] → 12-oxo-c-LTB3 [mitochondria]

7645. (No16) (HMR_1120No16)
   2.02758e-07 prot_Q16772 [peroxisome] + pmet_HMR_1120 [mitochondria] → 12-oxo-c-LTB3 [mitochondria]

7646. (No17) (HMR_1120No17)
   2.02758e-07 prot_Q7RTV2 [peroxisome] + pmet_HMR_1120 [mitochondria] → 12-oxo-c-LTB3 [mitochondria]

7647. (No18) (HMR_1120No18)
   2.02758e-07 prot_Q9Y2Q3 [peroxisome] + pmet_HMR_1120 [mitochondria] → 12-oxo-c-LTB3 [mitochondria]

7648. (No19) (HMR_1120No19)
   2.02758e-07 prot_P28161 [peroxisome] + pmet_HMR_1120 [mitochondria] → 12-oxo-c-LTB3 [mitochondria]

7649. (No20) (HMR_1120No20)
   2.02758e-07 prot_P08263 [peroxisome] + pmet_HMR_1120 [mitochondria] → 12-oxo-c-LTB3 [mitochondria]

7650. (No21) (HMR_1120No21)
   2.02758e-07 prot_P09210 [peroxisome] + pmet_HMR_1120 [mitochondria] → 12-oxo-c-LTB3 [mitochondria]

7651. (No1) (HMR_1121No1)
   2.02758e-07 prot_P10620 [peroxisome] + pmet_HMR_1121 [endoplasmic reticulum] → 12-oxo-c-LTB3 [endoplasmic reticulum]

7652. (No2) (HMR_1121No2)
   0.000479837 prot_Q9H4Y5 [peroxisome] + pmet_HMR_1121 [endoplasmic reticulum] → 12-oxo-c-LTB3 [endoplasmic reticulum]

7653. (No3) (HMR_1121No3)
   2.02758e-07 prot_P09211 [peroxisome] + pmet_HMR_1121 [endoplasmic reticulum] → 12-oxo-c-LTB3 [endoplasmic reticulum]

7654. (No4) (HMR_1121No4)
   2.02758e-07 prot_Q99735 [peroxisome] + pmet_HMR_1121 [endoplasmic reticulum] → 12-oxo-c-LTB3 [endoplasmic reticulum]

7655. (No5) (HMR_1121No5)
   2.02758e-07 prot_P0CG30 [peroxisome] + pmet_HMR_1121 [endoplasmic reticulum] → 12-oxo-c-LTB3 [endoplasmic reticulum]

7656. (No6) (HMR_1121No6)
   2.02758e-07 prot_O43708 [peroxisome] + pmet_HMR_1121 [endoplasmic reticulum] → 12-oxo-c-LTB3 [endoplasmic reticulum]

7657. (No7) (HMR_1121No7)
   2.02758e-07 prot_P09488 [peroxisome] + pmet_HMR_1121 [endoplasmic reticulum] → 12-oxo-c-LTB3 [endoplasmic reticulum]

7658. (No8) (HMR_1121No8)
   2.02758e-07 prot_P46439 [peroxisome] + pmet_HMR_1121 [endoplasmic reticulum] → 12-oxo-c-LTB3 [endoplasmic reticulum]

7659. (No9) (HMR_1121No9)
   2.02758e-07 prot_P21266 [peroxisome] + pmet_HMR_1121 [endoplasmic reticulum] → 12-oxo-c-LTB3 [endoplasmic reticulum]

7660. (No10) (HMR_1121No10)
   2.02758e-07 prot_O14880 [peroxisome] + pmet_HMR_1121 [endoplasmic reticulum] → 12-oxo-c-LTB3 [endoplasmic reticulum]

7661. (No11) (HMR_1121No11)
   3.7037e-06 prot_O14684 [peroxisome] + pmet_HMR_1121 [endoplasmic reticulum] → 12-oxo-c-LTB3 [endoplasmic reticulum]

7662. (No12) (HMR_1121No12)
   0.000479837 prot_P78417 [peroxisome] + pmet_HMR_1121 [endoplasmic reticulum] → 12-oxo-c-LTB3 [endoplasmic reticulum]

7663. (No13) (HMR_1121No13)
   2.02758e-07 prot_O60760 [peroxisome] + pmet_HMR_1121 [endoplasmic reticulum] → 12-oxo-c-LTB3 [endoplasmic reticulum]

7664. (No14) (HMR_1121No14)
   2.02758e-07 prot_Q03013 [peroxisome] + pmet_HMR_1121 [endoplasmic reticulum] → 12-oxo-c-LTB3 [endoplasmic reticulum]

7665. (No15) (HMR_1121No15)
   2.02758e-07 prot_O15217 [peroxisome] + pmet_HMR_1121 [endoplasmic reticulum] → 12-oxo-c-LTB3 [endoplasmic reticulum]

7666. (No16) (HMR_1121No16)
   2.02758e-07 prot_Q16772 [peroxisome] + pmet_HMR_1121 [endoplasmic reticulum] → 12-oxo-c-LTB3 [endoplasmic reticulum]

7667. (No17) (HMR_1121No17)
   2.02758e-07 prot_Q7RTV2 [peroxisome] + pmet_HMR_1121 [endoplasmic reticulum] → 12-oxo-c-LTB3 [endoplasmic reticulum]

7668. (No18) (HMR_1121No18)
   2.02758e-07 prot_Q9Y2Q3 [peroxisome] + pmet_HMR_1121 [endoplasmic reticulum] → 12-oxo-c-LTB3 [endoplasmic reticulum]

7669. (No19) (HMR_1121No19)
   2.02758e-07 prot_P28161 [peroxisome] + pmet_HMR_1121 [endoplasmic reticulum] → 12-oxo-c-LTB3 [endoplasmic reticulum]

7670. (No20) (HMR_1121No20)
   2.02758e-07 prot_P08263 [peroxisome] + pmet_HMR_1121 [endoplasmic reticulum] → 12-oxo-c-LTB3 [endoplasmic reticulum]

7671. (No21) (HMR_1121No21)
   2.02758e-07 prot_P09210 [peroxisome] + pmet_HMR_1121 [endoplasmic reticulum] → 12-oxo-c-LTB3 [endoplasmic reticulum]

7672. (No1) (HMR_1123No1)
   1.14312e-06 prot_Q9BTZ2 [peroxisome] + pmet_HMR_1123 [cytosol] → 12-oxo-c-LTB3 [cytosol] + H+ [cytosol] + NADPH [cytosol]

7673. (No2) (HMR_1123No2)
   0.0059274 prot_P16152 [peroxisome] + pmet_HMR_1123 [cytosol] → 12-oxo-c-LTB3 [cytosol] + H+ [cytosol] + NADPH [cytosol]

7674. (No3) (HMR_1123No3)
   1.14312e-06 prot_O75828 [peroxisome] + pmet_HMR_1123 [cytosol] → 12-oxo-c-LTB3 [cytosol] + H+ [cytosol] + NADPH [cytosol]

7675. (No1) (HMR_1124No1)
   1.14312e-06 prot_Q9BTZ2 [peroxisome] + pmet_HMR_1124 [mitochondria] → 12-oxo-c-LTB3 [mitochondria] + H+ [mitochondria] + NADPH [mitochondria]

7676. (No2) (HMR_1124No2)
   0.0059274 prot_P16152 [peroxisome] + pmet_HMR_1124 [mitochondria] → 12-oxo-c-LTB3 [mitochondria] + H+ [mitochondria] + NADPH [mitochondria]

7677. (No3) (HMR_1124No3)
   1.14312e-06 prot_O75828 [peroxisome] + pmet_HMR_1124 [mitochondria] → 12-oxo-c-LTB3 [mitochondria] + H+ [mitochondria] + NADPH [mitochondria]

7678. (No1) (HMR_1126No1)
   1.17702e-05 prot_Q9HBI6 [peroxisome] + pmet_HMR_1126 [cytosol] → 20-OH-LTB4 [cytosol] + H2O [cytosol] + NADP+ [cytosol]

7679. (No2) (HMR_1126No2)
   2.17865e-05 prot_Q6NT55 [peroxisome] + pmet_HMR_1126 [cytosol] → 20-OH-LTB4 [cytosol] + H2O [cytosol] + NADP+ [cytosol]

7680. (No3) (HMR_1126No3)
   6.71772e-06 prot_P78329 [peroxisome] + pmet_HMR_1126 [cytosol] → 20-OH-LTB4 [cytosol] + H2O [cytosol] + NADP+ [cytosol]

7681. (No4) (HMR_1126No4)
   2.17865e-05 prot_P98187 [peroxisome] + pmet_HMR_1126 [cytosol] → 20-OH-LTB4 [cytosol] + H2O [cytosol] + NADP+ [cytosol]

7682. (No5) (HMR_1126No5)
   6.71772e-06 prot_Q08477 [peroxisome] + pmet_HMR_1126 [cytosol] → 20-OH-LTB4 [cytosol] + H2O [cytosol] + NADP+ [cytosol]

7683. (No1) (HMR_1127No1)
   1.17702e-05 prot_Q9HBI6 [peroxisome] + pmet_HMR_1127 [mitochondria] → 20-OH-LTB4 [mitochondria] + H2O [mitochondria] + NADP+ [mitochondria]

7684. (No2) (HMR_1127No2)
   2.17865e-05 prot_Q6NT55 [peroxisome] + pmet_HMR_1127 [mitochondria] → 20-OH-LTB4 [mitochondria] + H2O [mitochondria] + NADP+ [mitochondria]

7685. (No3) (HMR_1127No3)
   6.71772e-06 prot_P78329 [peroxisome] + pmet_HMR_1127 [mitochondria] → 20-OH-LTB4 [mitochondria] + H2O [mitochondria] + NADP+ [mitochondria]

7686. (No4) (HMR_1127No4)
   2.17865e-05 prot_P98187 [peroxisome] + pmet_HMR_1127 [mitochondria] → 20-OH-LTB4 [mitochondria] + H2O [mitochondria] + NADP+ [mitochondria]

7687. (No5) (HMR_1127No5)
   6.71772e-06 prot_Q08477 [peroxisome] + pmet_HMR_1127 [mitochondria] → 20-OH-LTB4 [mitochondria] + H2O [mitochondria] + NADP+ [mitochondria]

7688. (No1) (HMR_1128No1)
   1.17702e-05 prot_Q9HBI6 [peroxisome] + pmet_HMR_1128 [endoplasmic reticulum] → 20-OH-LTB4 [endoplasmic reticulum] + H2O [endoplasmic reticulum] + NADP+ [endoplasmic reticulum]

7689. (No2) (HMR_1128No2)
   2.17865e-05 prot_Q6NT55 [peroxisome] + pmet_HMR_1128 [endoplasmic reticulum] → 20-OH-LTB4 [endoplasmic reticulum] + H2O [endoplasmic reticulum] + NADP+ [endoplasmic reticulum]

7690. (No3) (HMR_1128No3)
   6.71772e-06 prot_P78329 [peroxisome] + pmet_HMR_1128 [endoplasmic reticulum] → 20-OH-LTB4 [endoplasmic reticulum] + H2O [endoplasmic reticulum] + NADP+ [endoplasmic reticulum]

7691. (No4) (HMR_1128No4)
   2.17865e-05 prot_P98187 [peroxisome] + pmet_HMR_1128 [endoplasmic reticulum] → 20-OH-LTB4 [endoplasmic reticulum] + H2O [endoplasmic reticulum] + NADP+ [endoplasmic reticulum]

7692. (No5) (HMR_1128No5)
   6.71772e-06 prot_Q08477 [peroxisome] + pmet_HMR_1128 [endoplasmic reticulum] → 20-OH-LTB4 [endoplasmic reticulum] + H2O [endoplasmic reticulum] + NADP+ [endoplasmic reticulum]

7693. (No1) (HMR_1129No1)
   0.00406108 prot_Q8IWW8 [peroxisome] + pmet_HMR_1129 [cytosol] → 20-oxo-LTB4 [cytosol] + H+ [cytosol] + NADH [cytosol]

7694. (No2) (HMR_1129No2)
   5.91017e-06 prot_P28332 [peroxisome] + pmet_HMR_1129 [cytosol] → 20-oxo-LTB4 [cytosol] + H+ [cytosol] + NADH [cytosol]

7695. (No3) (HMR_1129No3)
   5.91017e-06 prot_P07327 [peroxisome] + pmet_HMR_1129 [cytosol] → 20-oxo-LTB4 [cytosol] + H+ [cytosol] + NADH [cytosol]

7696. (No4) (HMR_1129No4)
   5.91017e-06 prot_P40394 [peroxisome] + pmet_HMR_1129 [cytosol] → 20-oxo-LTB4 [cytosol] + H+ [cytosol] + NADH [cytosol]

7697. (No5) (HMR_1129No5)
   5.91017e-06 prot_P00325 [peroxisome] + pmet_HMR_1129 [cytosol] → 20-oxo-LTB4 [cytosol] + H+ [cytosol] + NADH [cytosol]

7698. (No6) (HMR_1129No6)
   0.000111111 prot_P11766 [peroxisome] + pmet_HMR_1129 [cytosol] → 20-oxo-LTB4 [cytosol] + H+ [cytosol] + NADH [cytosol]

7699. (No7) (HMR_1129No7)
   5.91017e-06 prot_P08319 [peroxisome] + pmet_HMR_1129 [cytosol] → 20-oxo-LTB4 [cytosol] + H+ [cytosol] + NADH [cytosol]

7700. (No8) (HMR_1129No8)
   5.91017e-06 prot_P00326 [peroxisome] + pmet_HMR_1129 [cytosol] → 20-oxo-LTB4 [cytosol] + H+ [cytosol] + NADH [cytosol]

7701. (No1) (HMR_1130No1)
   0.00406108 prot_Q8IWW8 [peroxisome] + pmet_HMR_1130 [mitochondria] → 20-oxo-LTB4 [mitochondria] + H+ [mitochondria] + NADH [mitochondria]

7702. (No2) (HMR_1130No2)
   5.91017e-06 prot_P28332 [peroxisome] + pmet_HMR_1130 [mitochondria] → 20-oxo-LTB4 [mitochondria] + H+ [mitochondria] + NADH [mitochondria]

7703. (No3) (HMR_1130No3)
   5.91017e-06 prot_P07327 [peroxisome] + pmet_HMR_1130 [mitochondria] → 20-oxo-LTB4 [mitochondria] + H+ [mitochondria] + NADH [mitochondria]

7704. (No4) (HMR_1130No4)
   5.91017e-06 prot_P40394 [peroxisome] + pmet_HMR_1130 [mitochondria] → 20-oxo-LTB4 [mitochondria] + H+ [mitochondria] + NADH [mitochondria]

7705. (No5) (HMR_1130No5)
   5.91017e-06 prot_P00325 [peroxisome] + pmet_HMR_1130 [mitochondria] → 20-oxo-LTB4 [mitochondria] + H+ [mitochondria] + NADH [mitochondria]

7706. (No6) (HMR_1130No6)
   0.000111111 prot_P11766 [peroxisome] + pmet_HMR_1130 [mitochondria] → 20-oxo-LTB4 [mitochondria] + H+ [mitochondria] + NADH [mitochondria]

7707. (No7) (HMR_1130No7)
   5.91017e-06 prot_P08319 [peroxisome] + pmet_HMR_1130 [mitochondria] → 20-oxo-LTB4 [mitochondria] + H+ [mitochondria] + NADH [mitochondria]

7708. (No8) (HMR_1130No8)
   5.91017e-06 prot_P00326 [peroxisome] + pmet_HMR_1130 [mitochondria] → 20-oxo-LTB4 [mitochondria] + H+ [mitochondria] + NADH [mitochondria]

7709. (No1) (HMR_1131No1)
   0.00406108 prot_Q8IWW8 [peroxisome] + pmet_HMR_1131 [endoplasmic reticulum] → 20-oxo-LTB4 [endoplasmic reticulum] + H+ [endoplasmic reticulum] + NADH [endoplasmic reticulum]

7710. (No2) (HMR_1131No2)
   5.91017e-06 prot_P28332 [peroxisome] + pmet_HMR_1131 [endoplasmic reticulum] → 20-oxo-LTB4 [endoplasmic reticulum] + H+ [endoplasmic reticulum] + NADH [endoplasmic reticulum]

7711. (No3) (HMR_1131No3)
   5.91017e-06 prot_P07327 [peroxisome] + pmet_HMR_1131 [endoplasmic reticulum] → 20-oxo-LTB4 [endoplasmic reticulum] + H+ [endoplasmic reticulum] + NADH [endoplasmic reticulum]

7712. (No4) (HMR_1131No4)
   5.91017e-06 prot_P40394 [peroxisome] + pmet_HMR_1131 [endoplasmic reticulum] → 20-oxo-LTB4 [endoplasmic reticulum] + H+ [endoplasmic reticulum] + NADH [endoplasmic reticulum]

7713. (No5) (HMR_1131No5)
   5.91017e-06 prot_P00325 [peroxisome] + pmet_HMR_1131 [endoplasmic reticulum] → 20-oxo-LTB4 [endoplasmic reticulum] + H+ [endoplasmic reticulum] + NADH [endoplasmic reticulum]

7714. (No6) (HMR_1131No6)
   0.000111111 prot_P11766 [peroxisome] + pmet_HMR_1131 [endoplasmic reticulum] → 20-oxo-LTB4 [endoplasmic reticulum] + H+ [endoplasmic reticulum] + NADH [endoplasmic reticulum]

7715. (No7) (HMR_1131No7)
   5.91017e-06 prot_P08319 [peroxisome] + pmet_HMR_1131 [endoplasmic reticulum] → 20-oxo-LTB4 [endoplasmic reticulum] + H+ [endoplasmic reticulum] + NADH [endoplasmic reticulum]

7716. (No8) (HMR_1131No8)
   5.91017e-06 prot_P00326 [peroxisome] + pmet_HMR_1131 [endoplasmic reticulum] → 20-oxo-LTB4 [endoplasmic reticulum] + H+ [endoplasmic reticulum] + NADH [endoplasmic reticulum]

7717. (No1) (HMR_1132No1)
   4.11523e-06 prot_P51648 [peroxisome] + pmet_HMR_1132 [cytosol] → 20-oxo-LTB4 [cytosol] + H2O [cytosol] + NAD+ [cytosol]

7718. (No2) (HMR_1132No2)
   4.11523e-06 prot_P05091 [peroxisome] + pmet_HMR_1132 [cytosol] → 20-oxo-LTB4 [cytosol] + H2O [cytosol] + NAD+ [cytosol]

7719. (No3) (HMR_1132No3)
   4.11523e-06 prot_P30837 [peroxisome] + pmet_HMR_1132 [cytosol] → 20-oxo-LTB4 [cytosol] + H2O [cytosol] + NAD+ [cytosol]

7720. (No4) (HMR_1132No4)
   3.6075e-05 prot_P49189 [peroxisome] + pmet_HMR_1132 [cytosol] → 20-oxo-LTB4 [cytosol] + H2O [cytosol] + NAD+ [cytosol]

7721. (No5) (HMR_1132No5)
   0.0036075 prot_P49419 [peroxisome] + pmet_HMR_1132 [cytosol] → 20-oxo-LTB4 [cytosol] + H2O [cytosol] + NAD+ [cytosol]

7722. (No1) (HMR_1133No1)
   4.11523e-06 prot_P51648 [peroxisome] + pmet_HMR_1133 [mitochondria] → 20-oxo-LTB4 [mitochondria] + H2O [mitochondria] + NAD+ [mitochondria]

7723. (No2) (HMR_1133No2)
   4.11523e-06 prot_P05091 [peroxisome] + pmet_HMR_1133 [mitochondria] → 20-oxo-LTB4 [mitochondria] + H2O [mitochondria] + NAD+ [mitochondria]

7724. (No3) (HMR_1133No3)
   4.11523e-06 prot_P30837 [peroxisome] + pmet_HMR_1133 [mitochondria] → 20-oxo-LTB4 [mitochondria] + H2O [mitochondria] + NAD+ [mitochondria]

7725. (No4) (HMR_1133No4)
   3.6075e-05 prot_P49189 [peroxisome] + pmet_HMR_1133 [mitochondria] → 20-oxo-LTB4 [mitochondria] + H2O [mitochondria] + NAD+ [mitochondria]

7726. (No5) (HMR_1133No5)
   0.0036075 prot_P49419 [peroxisome] + pmet_HMR_1133 [mitochondria] → 20-oxo-LTB4 [mitochondria] + H2O [mitochondria] + NAD+ [mitochondria]

7727. (No1) (HMR_1134No1)
   4.11523e-06 prot_P51648 [peroxisome] + pmet_HMR_1134 [endoplasmic reticulum] → 20-oxo-LTB4 [endoplasmic reticulum] + H2O [endoplasmic reticulum] + NAD+ [endoplasmic reticulum]

7728. (No2) (HMR_1134No2)
   4.11523e-06 prot_P05091 [peroxisome] + pmet_HMR_1134 [endoplasmic reticulum] → 20-oxo-LTB4 [endoplasmic reticulum] + H2O [endoplasmic reticulum] + NAD+ [endoplasmic reticulum]

7729. (No3) (HMR_1134No3)
   4.11523e-06 prot_P30837 [peroxisome] + pmet_HMR_1134 [endoplasmic reticulum] → 20-oxo-LTB4 [endoplasmic reticulum] + H2O [endoplasmic reticulum] + NAD+ [endoplasmic reticulum]

7730. (No4) (HMR_1134No4)
   3.6075e-05 prot_P49189 [peroxisome] + pmet_HMR_1134 [endoplasmic reticulum] → 20-oxo-LTB4 [endoplasmic reticulum] + H2O [endoplasmic reticulum] + NAD+ [endoplasmic reticulum]

7731. (No5) (HMR_1134No5)
   0.0036075 prot_P49419 [peroxisome] + pmet_HMR_1134 [endoplasmic reticulum] → 20-oxo-LTB4 [endoplasmic reticulum] + H2O [endoplasmic reticulum] + NAD+ [endoplasmic reticulum]

7732. (No1) (HMR_1137No1)
   1.17702e-05 prot_Q9HBI6 [peroxisome] + pmet_HMR_1137 [cytosol] → 20-dihydroxy-LTB4 [cytosol] + H2O [cytosol] + NADP+ [cytosol]

7733. (No2) (HMR_1137No2)
   2.17865e-05 prot_Q6NT55 [peroxisome] + pmet_HMR_1137 [cytosol] → 20-dihydroxy-LTB4 [cytosol] + H2O [cytosol] + NADP+ [cytosol]

7734. (No3) (HMR_1137No3)
   6.71772e-06 prot_P78329 [peroxisome] + pmet_HMR_1137 [cytosol] → 20-dihydroxy-LTB4 [cytosol] + H2O [cytosol] + NADP+ [cytosol]

7735. (No4) (HMR_1137No4)
   2.17865e-05 prot_P98187 [peroxisome] + pmet_HMR_1137 [cytosol] → 20-dihydroxy-LTB4 [cytosol] + H2O [cytosol] + NADP+ [cytosol]

7736. (No5) (HMR_1137No5)
   6.71772e-06 prot_Q08477 [peroxisome] + pmet_HMR_1137 [cytosol] → 20-dihydroxy-LTB4 [cytosol] + H2O [cytosol] + NADP+ [cytosol]

7737. (No1) (HMR_1138No1)
   1.17702e-05 prot_Q9HBI6 [peroxisome] + pmet_HMR_1138 [endoplasmic reticulum] → 20-dihydroxy-LTB4 [endoplasmic reticulum] + H2O [endoplasmic reticulum] + NADP+ [endoplasmic reticulum]

7738. (No2) (HMR_1138No2)
   2.17865e-05 prot_Q6NT55 [peroxisome] + pmet_HMR_1138 [endoplasmic reticulum] → 20-dihydroxy-LTB4 [endoplasmic reticulum] + H2O [endoplasmic reticulum] + NADP+ [endoplasmic reticulum]

7739. (No3) (HMR_1138No3)
   6.71772e-06 prot_P78329 [peroxisome] + pmet_HMR_1138 [endoplasmic reticulum] → 20-dihydroxy-LTB4 [endoplasmic reticulum] + H2O [endoplasmic reticulum] + NADP+ [endoplasmic reticulum]